Cardiolipin Biosynthesis CL(i-15:0/18:0/i-18:0/22:0) (SMP0240439)

Organism: Homo sapiens
Category: Metabolite Pathway / Metabolic

Description:
Cardiolipin (CL) is an important component of the inner mitochondrial membrane where it constitutes about 20% of the total lipid composition. It is essential for the optimal function of numerous enzymes that are involved in mitochondrial energy metabolism (Wikipedia). Cardiolipin biosynthesis occurs mainly in the mitochondria, but there also exists an alternative synthesis route for CDP-diacylglycerol that takes place in the endoplasmic reticulum. This second route may supplement this pathway. All membrane-localized enzymes are coloured dark green in the image. First, dihydroxyacetone phosphate (or glycerone phosphate) from glycolysis is used by the cytosolic enzyme glycerol-3-phosphate dehydrogenase [NAD(+)] to synthesize sn-glycerol 3-phosphate. Second, the mitochondrial outer membrane enzyme glycerol-3-phosphate acyltransferase esterifies an acyl-group to the sn-1 position of sn-glycerol 3-phosphate to form 1-acyl-sn-glycerol 3-phosphate (lysophosphatidic acid or LPA). Third, the enzyme 1-acyl-sn-glycerol-3-phosphate acyltransferase converts LPA into phosphatidic acid (PA or 1,2-diacyl-sn-glycerol 3-phosphate) by esterifying an acyl-group to the sn-2 position of the glycerol backbone. PA is then transferred to the inner mitochondrial membrane to continue cardiolipin synthesis. Fourth, magnesium-dependent phosphatidate cytidylyltransferase catalyzes the conversion of PA into CDP-diacylglycerol. Fifth, CDP-diacylglycerol--glycerol-3-phosphate 3-phosphatidyltransferase synthesizes phosphatidylglycerophosphate (PGP). Sixth, phosphatidylglycerophosphatase and protein-tyrosine phosphatase dephosphorylates PGP to form phosphatidylglycerol (PG). Last, cardiolipin synthase catalyzes the synthesis of cardiolipin by transferring a phosphatidyl group from a second CDP-diacylglycerol to PG. It requires a divalent metal cation cofactor.

Proteins:
Glycerol-3-phosphate dehydrogenase [NAD(+)], cytoplasmic (GPD1, P21695); 1-Acyl-sn-glycerol-3-phosphate acyltransferase epsilon (AGPAT5, Q9NUQ2); Phosphatidate cytidylyltransferase 2 (CDS2, O95674); CDP-diacylglycerol--glycerol-3-phosphate 3-phosphatidyltransferase, mitochondrial (PGS1, Q32NB8); Phosphatidylglycerophosphatase and protein-tyrosine phosphatase 1 (PTPMT1, Q8WUK0); Cardiolipin synthase (CRLS1, Q9UJA2); Glycerol-3-phosphate acyltransferase

Genes in the diagram:
GPAM

Metabolites:
Coenzyme A; Cytidine monophosphate; Cytidine triphosphate; Dihydroxyacetone phosphate; Glycerol 3-phosphate; Hydrogen Ion; Isopentadecanoyl-CoA; LysoPA(i-15:0/0:0); NAD; NADH; PA(i-15:0/18:0); PG(16:0/16:0); Phosphate; Pyrophosphate; Stearoyl-CoA; Water

Reactions among these elements:
1. Dihydroxyacetone phosphate + NADH => Glycerol 3-phosphate + NAD; enzyme: Glycerol-3-phosphate dehydrogenase [NAD(+)], cytoplasmic (GPD1)
2. Isopentadecanoyl-CoA + Glycerol 3-phosphate => Coenzyme A + LysoPA(i-15:0/0:0); enzyme: Glycerol-3-phosphate acyltransferase

References:
PMID 16678169, PMID 21173190, PMID 22409430, PMID 18238778, PMID 24549054, PMID 7772607, PMID 14702039, PMID 17974005